Amino Acid Metabolism in Pseudomonas aeruginosa PAO1
Subsystem of reference_database_900 (csiro/PLUM), a genome-scale metabolic model of Pseudomonas aeruginosa PAO1. It holds 3 reactions.
The model file names no subsystems; reactions are grouped by the subsystem or pathway that their identifiers have in BiGG, VMH, KEGG or MetaCyc, so a group may be only a fragment of its pathway.

reaction | equation | compartment | EC | gene rule | PMID
(R)-2,3-Dihydroxy-3-methylbutanoate:NADP+ oxidoreductase | (R)-2,3-Dihydroxy-3-methylbutanoate + Nicotinamide adenine dinucleotide phosphate → 2-Oxo-3-hydroxyisovalerate + H+ + Nicotinamide adenine dinucleotide phosphate - reduced | cytosol | - | - | -
Pyridoxal-5-phosphate synthase | Alpha-D-Ribose 5-phosphate + Glyceraldehyde 3-phosphate + L-Glutamine → L-Glutamate + 3 H2O + H+ + Phosphate + Pyridoxal 5'-phosphate | cytosol | - | - | -
Argininosuccinate synthase, reversible | L-Citrulline + L-Aspartate + ATP → N(omega)-(L-Arginino)succinate + AMP + Diphosphate | cytosol | - | - | -